Biotin metabolism in Pseudomonas putida TRO1
Subsystem of AGORA2 Pseudomonas putida TRO1, a genome-scale metabolic model of Pseudomonas putida TRO1, version 2.01. It holds 15 reactions and 7 genes.
Reactions are grouped by the subsystem they have in other AGORA2 strains.

1. 8-amino-7-oxononanoate synthase, EC 2.3.1.47
   L-alanine + H+ + Pimeloyl-CoA <-> 8-Amino-7-oxononanoate + CO2 + CoA  (cytoplasm)

2. adenosylmethionine-8-amino-7-oxononanoate transaminase, EC 2.6.1.62
   8-Amino-7-oxononanoate + S-Adenosyl-L-methionine <-> S-Adenosyl-4-methylthio-2-oxobutanoate + 7,8-Diaminononanoate  (cytoplasm)
   Genes: 1227924.3.3926.peg

3. dethiobiotin synthase, EC 6.3.3.3
   ATP + CO2 + 7,8-Diaminononanoate -> ADP + Dethiobiotin + 3 H+ + phosphate  (cytoplasm)
   Genes: 1227924.3.4856.peg

4. Biotin synthase, EC 2.8.1.6
   S-Adenosyl-L-methionine + Dethiobiotin + Sulfur -> Biotin + 5-Deoxyadenosine + H+ + L-methionine  (cytoplasm)
   Genes: 1227924.3.4852.peg

5. biotin-carboxyl-carrier-protein:carbon-dioxide ligase (ADP-forming)
   Holocarboxylase (biotin covalent bound to Lys residue of apoC) + ATP + Bicarbonate -> ADP + Carboxybiotin-carboxyl-carrier protein + H+ + phosphate  (cytoplasm)
   Genes: unknown gene and C206_RS10875 and C206_RS23055 and C206_RS23050

6. Malonyl-CoA methyltransferase BioC, EC 2.1.1.197
   S-Adenosyl-L-methionine + Malonyl-CoA -> S-Adenosyl-L-homocysteine + Malonyl-CoA methyl ester  (cytoplasm)

7. Malonyl-CoA condensation catalyzed by FabH
   H+ + Malonyl-[acyl-carrier protein] + Malonyl-CoA methyl ester -> 3-ketoglutaryl-ACP methyl ester + CO2 + CoA  (cytoplasm)

8. 3-ketoacyl-ACP-reductase (FabG)
   3-ketoglutaryl-ACP methyl ester + H+ + NADPH -> 3-hydroxyglutaryl-ACP methyl ester + NADP+  (cytoplasm)

9. 3-hydroxyacyl-ACP-dehydratase (FabZ)
   3-hydroxyglutaryl-ACP methyl ester -> Enoylglutaryl-ACP methyl ester + H2O  (cytoplasm)

10. Enoyl-ACP-reductase (FabI)
   Enoylglutaryl-ACP methyl ester + H+ + NADPH -> Glutaryl-ACP methyl ester + NADP+  (cytoplasm)

11. Glutaryl-ACP condensation catalyzed by FabB or FabF
   Glutaryl-ACP methyl ester + H+ + Malonyl-[acyl-carrier protein] -> 3-ketopimeloyl-ACP methyl ester + acyl carrier protein + CO2  (cytoplasm)

12. 3-ketoacyl-ACP-reductase (FabG)
   3-ketopimeloyl-ACP methyl ester + H+ + NADPH -> 3-hydroxypimeloyl-ACP methyl ester + NADP+  (cytoplasm)

13. 3-hydroxyacyl-ACP-dehydratase (FabZ)
   3-hydroxypimeloyl-ACP methyl ester -> Enoylpimeloyl-ACP methyl ester + H2O  (cytoplasm)

14. Enoyl-ACP-reductase (FabI)
   Enoylpimeloyl-ACP methyl ester + H+ + NADPH -> NADP+ + Pimeloyl-ACP methyl ester  (cytoplasm)

15. Cleavage of ester from pimeloyl-ACP methyl ester (BioH), EC 3.1.1.85
   H2O + Pimeloyl-ACP methyl ester -> H+ + methanol + Pimeloyl-ACP  (cytoplasm)
   Genes: 1227924.3.4854_5.peg

Genes: 1227924.3.3926.peg, C206_RS10875, C206_RS23055, C206_RS23050, 1227924.3.4852.peg, 1227924.3.4856.peg, 1227924.3.4854_5.peg